One subsystem of Burkholderia.gladioli_2_model (LanCong07/maize), a genome-scale metabolic model of Burkholderia gladioli: 6 reactions and 1 gene.
The model file names no subsystems; reactions are grouped by the subsystem or pathway that their identifiers have in BiGG, VMH, KEGG or MetaCyc, so a group may be only a fragment of its pathway.

1. 2-dehydro-3-deoxy-phosphogluconate aldolase, EC 4.1.2.14, 4.1.2.55
   2-Dehydro-3-deoxy-D-gluconate 6-phosphate -> Glyceraldehyde 3-phosphate + Pyruvate  (cytosol)
   Rhea 17089, 17090; KEGG R05605; MetaNetX MNXR97897

2. Transaldolase, EC 2.2.1.2
   Glyceraldehyde 3-phosphate + Sedoheptulose 7-phosphate <-> D-Erythrose 4-phosphate + D-Fructose 6-phosphate  (cytosol)
   Rhea 17053, 17054; KEGG R01827; MetaNetX MNXR104715

3. Sedoheptulose 1,7-bisphosphate D-glyceraldehyde-3-phosphate-lyase, EC 4.1.2.13
   Sedoheptulose 1,7-bisphosphate <-> Dihydroxyacetone phosphate + D-Erythrose 4-phosphate  (cytosol)
   Genes: bin1_SPAdes_re_assembly_contigs_fa_51
   Rhea 30167, 30168; KEGG R01829; MetaNetX MNXR99461

4. Transketolase, EC 2.2.1.1
   D-Erythrose 4-phosphate + D-Xylulose 5-phosphate <-> D-Fructose 6-phosphate + Glyceraldehyde 3-phosphate  (cytosol)
   Rhea 27626, 27627; KEGG R01830; MetaNetX MNXR104869

5. Transketolase, EC 2.2.1.1
   Alpha-D-Ribose 5-phosphate + D-Xylulose 5-phosphate <-> Glyceraldehyde 3-phosphate + Sedoheptulose 7-phosphate  (cytosol)
   MetaNetX MNXR104868

6. Ribose-5-phosphate isomerase, EC 5.3.1.6
   Alpha-D-Ribose 5-phosphate <-> D-Ribulose 5-phosphate  (cytosol)
   MetaNetX MNXR104084

Subsystem: Pentose phosphate pathway